Base excision repair - Candidate division SR1 bacterium Aalborg_AAW-1
KEGG pathway srg03410
Organism: Candidate division SR1 bacterium Aalborg_AAW-1 (Prokaryotes > Bacteria > Bacteria incertae sedis > unclassified Absconditabacteria)
Derived from the reference map by orthology, which does not show that the pathway is active here.
Only part of this genome's gene assignments is listed here.
Class: Genetic Information Processing > Replication and repair

## Genes
- exoA (XF24_00745): exodeoxyribonuclease III [K01142; EC 3.1.11.2]
- tag (XF24_00090): DNA-3-methyladenine glycosylase I [K01246; EC 3.2.2.20]
- ligA (XF24_00189): DNA ligase (NAD+) [K01972; EC 6.5.1.2]
- mutY (XF24_00941): A/G-specific adenine glycosylase [K03575; EC 3.2.2.31]
- ung (XF24_01025): uracil-DNA glycosylase [K03648; EC 3.2.2.27]
- recJ (XF24_00155): single-stranded-DNA-specific exonuclease [K07462; EC 3.1.-.-]
- nth (XF24_00156): endonuclease III [K10773; EC 3.2.2.-, 4.2.99.18]
